KBase model GCF_000019165.1: Cysteine and methionine metabolism
Organism: Heliomicrobium modesticaldum Ice1
16 reactions and 18 genes.
The model file names no subsystems; reactions are grouped by the subsystem or pathway that their identifiers have in BiGG, VMH, KEGG or MetaCyc, so a group may be only a fragment of its pathway.

reaction | equation | compartment | EC | gene rule | PMID
rxn00423_c0: acetyl-CoA:L-serine O-acetyltransferase | Acetyl-CoA + L-Serine → CoA + O-Acetyl-L-serine | cytosol | 2.3.1.30 | HM1_RS06160 | -
rxn00649_c0: O3-acetyl-L-serine:hydrogen-sulfide 2-amino-2-carboxyethyltransferase | H2S + O-Acetyl-L-serine → Acetate + L-Cysteine | cytosol | 2.5.1.47, 2.5.1.65 | HM1_RS07575 and HM1_RS07795 | -
rxn02302_c0: O-Acetyl-L-homoserine succinate-lyase (adding cysteine) | L-Cysteine + O-Acetyl-L-homoserine ⇌ Acetate + H+ + Cystathionine | cytosol | 2.5.1.48 | HM1_RS07785 | -
rxn00566_c0: L-Cysteine hydrogen-sulfide-lyase (deaminating; pyruvate-forming) | H2O + L-Cysteine → NH3 + Pyruvate + H+ + H2S | cytosol | 4.1.99.1, 4.4.1.1, 4.4.1.28 | HM1_RS07790 | -
rxn05957_c0: O4-succinyl-L-homoserine:hydrogen sulfide S-(3-amino-3-carboxypropyl)transferase | H2S + O-Succinyl-L-homoserine → Succinate + Homocysteine | cytosol | 2.5.1.-, 2.5.1.48 | HM1_RS00425 | -
rxn00693_c0: 5-Methyltetrahydrofolate:L-homocysteine S-methyltransferase | Homocysteine + 5-Methyltetrahydrofolate ⇌ L-Methionine + Tetrahydrofolate | cytosol | 2.1.1.13 | (HM1_RS11410 and HM1_RS07750) or HM1_RS11405 | -
rxn00126_c0: ATP:L-methionine S-adenosyltransferase | H2O + ATP + L-Methionine → Phosphate + PPi + S-Adenosyl-L-methionine + H+ | cytosol | 2.5.1.6 | HM1_RS09620 | -
rxn00127_c0: S-adenosyl-L-methionine carboxy-lyase [(5-deoxy-5-adenosyl)(3-aminopropyl)methylsulfonium-forming] | S-Adenosyl-L-methionine + H+ → CO2 + S-Adenosylmethioninamine | cytosol | 4.1.1.50 | HM1_RS04145 or (HM1_RS02615 and HM1_RS07410) | -
rxn01406_c0: S-Adenosylmethioninamine:putrescine 3-aminopropyltransferase | Putrescine + S-Adenosylmethioninamine → H+ + 5-Methylthioadenosine + Spermidine | cytosol | 2.5.1.16 | HM1_RS07900 | -
rxn01022_c0: S-methyl-5'-thioadenosine:phosphate S-methyl-5-thio-alpha-D-ribosyl-transferase | Phosphate + 5-Methylthioadenosine ⇌ Adenine + methylthioribose-1-phosphate | cytosol | 2.4.2.28 | HM1_RS09845 | -
rxn03057_c0: 5-Methylthio-5-deoxy-D-ribose-1-phosphate ketol-isomerase | methylthioribose-1-phosphate ⇌ methylthioribulose-1-phosphate | cytosol | 5.3.1.23 | HM1_RS09850 | -
rxn00141_c0: S-Adenosyl-L-homocysteine hydrolase | H2O + S-Adenosyl-homocysteine ⇌ Homocysteine + Adenosine | cytosol | 3.3.1.1 | HM1_RS11595 | -
rxn00952_c0: O-acetyl-L-homoserine:hydrogen sulfide S-(3-amino-3-carboxypropyl)transferase | H2S + O-Acetyl-L-homoserine → Acetate + Homocysteine | cytosol | 2.5.1.49, 4.2.99.10 | HM1_RS00425 | -
rxn00740_c0: O-Succinyl-L-homoserine succinate-lyase (deaminating; 2-oxobutanoate-forming) | H2O + O-Succinyl-L-homoserine → NH3 + Succinate + H+ + 2-Oxobutyrate | cytosol | 2.5.1.48, 4.3.1.- | HM1_RS07785 | -
rxn01303_c0: Acetyl-CoA:L-homoserine O-acetyltransferase | Acetyl-CoA + L-Homoserine → CoA + O-Acetyl-L-homoserine | cytosol | 2.3.1.31 | HM1_RS00420 | -
rxn06078_c0: O-acetyl-L-homoserine acetate-lyase (L-homocysteine forming) | H2S2O3 + O-Acetyl-L-homoserine + trdrd → Acetate + H+ + Sulfite + Homocysteine + trdox | cytosol | - | HM1_RS00425 | -